AGORA2 Streptococcus agalactiae CCUG 47293: genome-scale metabolic model of Streptococcus agalactiae CCUG 47293 (version 2.01)
AGORA2 reconstructs the metabolism of human-associated microbes: drafts from KBase/ModelSEED refined with the DEMETER pipeline (Heinken et al. 2023, PMID 36658342).

The model has 2167 reactions, 1956 metabolites and 879 genes. Metabolites by compartment: cytosol 1498, extracellular space 458.

Subsystems (reactions, genes):
- Exchange/demand reaction: 472, 121
- Transport, extracellular: 464, 132
- Drug metabolism: 171, 2
- Glycerophospholipid metabolism: 130, 40
- Fatty acid synthesis: 120, 9
- Nucleotide interconversion: 70, 49
- Cell wall biosynthesis: 61, 35
- Glycolysis/gluconeogenesis: 34, 47
- Folate metabolism: 28, 27
- Xenobiotics metabolism: 26, 21
- Methionine and cysteine metabolism: 23, 28
- Pyruvate metabolism: 23, 38
- Pyrimidine synthesis: 22, 20
- Ubiquinone and other terpenoid-quinone biosynthesis: 20, 4
- Starch and sucrose metabolism: 19, 12
- Arginine and proline metabolism: 18, 27
- Aminosugar metabolism: 18, 24
- Peptide metabolism: 18, 2
- Fructose and mannose metabolism: 17, 28
- Glycine, serine, alanine, and threonine metabolism: 16, 17
- Flavonoid, isoflavonoid, and polyphenol metabolism: 16, 12
- Pentose and glucuronate interconversions: 15, 20
- Pentose phosphate pathway: 15, 26
- Purine catabolism: 14, 16
- NAD metabolism: 14, 16
- Vitamin B2 metabolism: 13, 15
- Histidine metabolism: 13, 5
- Reactions with no subsystem: 13, 18
- Pyrimidine catabolism: 12, 13
- Valine, leucine, and isoleucine metabolism: 11, 5
- Purine synthesis: 11, 11
- Phenylalanine metabolism: 11, 15
- CoA synthesis: 10, 11
- Propanoate metabolism: 10, 18
- Vitamin B12 metabolism: 10, 0
- Thiamine metabolism: 10, 18
- Alanine and aspartate metabolism: 8, 8
- Terpenoid backbone biosynthesis: 8, 6
- Galactose metabolism: 8, 12
- Miscellaneous: 8, 11
- Beta-alanine metabolism: 7, 11
- Heme synthesis: 7, 1
- Squalene and cholesterol synthesis: 7, 14
- Vitamin B6 metabolism: 6, 5
- Tryptophan metabolism: 6, 4
- Glyoxylate and dicarboxylate metabolism: 6, 6
- Inositol phosphate metabolism: 6, 5
- Plant polysaccharide degradation: 5, 4
- Lysine metabolism: 5, 4
- Butanoate metabolism: 5, 10
- Sulfur metabolism: 5, 11
- Fatty acid oxidation: 5, 9
- Glutamate metabolism: 5, 5
- Glutathione metabolism: 5, 6
- Urea cycle: 5, 6
- Nucleotide salvage pathway: 4, 8
- Nucleotide sugar metabolism: 4, 9
- Tetrahydrobiopterin metabolism: 4, 4
- Cholesterol metabolism: 4, 3
- O-glycan degradation: 4, 1
- Vitamin A metabolism: 4, 6
- Tyrosine metabolism: 3, 9
- Bile acid metabolism: 3, 3
- Geraniol degradation: 3, 5
- Fatty acid biosynthesis: 3, 1
- Benzoate degradation: 2, 3
- Zeatin biosynthesis: 2, 2
- Toluene degradation: 2, 2
- N-glycan degradation: 2, 1
- Ascorbate and aldarate metabolism: 2, 4
- Biotin metabolism: 2, 5
- Atrazine degradation: 2, 4
- C5-branched dibasic acid metabolism: 2, 4
- tRNA Charging: 2, 1
- Bile acid synthesis: 2, 4
- Lipopolysaccharide biosynthesis: 2, 3
- Histone phosphorylation: 2, 4
- Limonene and pinene degradation: 2, 2
- Unassigned: 2, 6
- Selenoamino acid metabolism: 2, 4
- ROS detoxification: 2, 2
- Taurine and hypotaurine metabolism: 2, 5
- Others: 2, 5
- Carbon fixation pathways in prokaryotes: 1, 1
- Steroid metabolism: 1, 1
- Sphingolipid metabolism: 1, 2
- Biosynthesis of siderophore group nonribosomal peptides: 1, 3
- Primary amine metabolism: 1, 3
- Citric acid cycle: 1, 2
- Cyanoamino acid metabolism: 1, 3
- Oxidative phosphorylation: 1, 2
- Lipoate metabolism: 1, 2
- CoA catabolism: 1, 1